EMBL GEMs Desulfovibrio desulfuricans subsp desulfuricans str ATCC 27774: Murein Recycling
Organism: Desulfovibrio desulfuricans subsp desulfuricans str ATCC 27774
11 reactions and 11 genes.
The model file names no subsystems; reactions are grouped by the subsystem or pathway that their identifiers have in BiGG, VMH, KEGG or MetaCyc, so a group may be only a fragment of its pathway.

1. Murein D,D-endopeptidase (murein4px4px4p) (periplasm)
   H2O + Three disacharide linked murein units (tetrapeptide crosslinked tetrapeptide (A2pm->D-ala) & tetrapeptide corsslinked tetrapeptide (A2pm->D-ala)) (middle of chain) → Three disacharide linked murein units (tetrapeptide crosslinked tetrapeptide (A2pm->D-ala), one uncrosslinked tetrapaptide) (middle of chain)  (periplasm)

2. Murein lytic transglycosylase (murein4px4p4p) (periplasm)
   Three disacharide linked murein units (tetrapeptide crosslinked tetrapeptide (A2pm->D-ala), one uncrosslinked tetrapaptide) (middle of chain) → N-Acetyl-D-glucosamine(anhydrous)N-Acetylmuramyl-tetrapeptide + Two disacharide linked murein units, tetrapeptide corsslinked tetrapeptide (A2pm->D-ala) (middle of chain)  (periplasm)
   Genes: WP_012624023.1 or WP_012624242.1 or WP_012624501.1 or WP_015939084.1

3. N-Acetyl-D-glucosamine(anhydrous)N-Acetylmuramyl-tetrapeptide amidase (periplasm)
   N-Acetyl-D-glucosamine(anhydrous)N-Acetylmuramyl-tetrapeptide + H2O → L-alanine-D-glutamate-meso-2,6-diaminoheptanedioate-D-alanine + N-Acetyl-D-glucosamine(anhydrous)N-Acetylmuramic acid  (periplasm)
   Genes: WP_012624245.1

4. Tetrapeptide L,D-carboxypeptidase (periplasm)
   L-alanine-D-glutamate-meso-2,6-diaminoheptanedioate-D-alanine + H2O → L-alanine-D-glutamate-meso-2,6-diaminoheptanedioate + D-Alanine  (periplasm)

5. N-Acetyl-D-glucosamine(anhydrous)N-Acetylmuramyl-tetrapeptide L,D-carboxypeptidase (periplasmic)
   N-Acetyl-D-glucosamine(anhydrous)N-Acetylmuramyl-tetrapeptide + H2O → D-Alanine + N-Acetyl-D-glucosamine(anhydrous)N-Acetylmuramyl-tripeptide  (periplasm)

6. N-Acetyl-D-glucosamine(anhydrous)N-Acetylmuramyl-tripeptide amidase (periplasm)
   N-Acetyl-D-glucosamine(anhydrous)N-Acetylmuramyl-tripeptide + H2O → L-alanine-D-glutamate-meso-2,6-diaminoheptanedioate + N-Acetyl-D-glucosamine(anhydrous)N-Acetylmuramic acid  (periplasm)
   Genes: WP_012624245.1

7. Murein D,D-endopeptidase (murein4px4p) (periplasm)
   H2O + Two disacharide linked murein units, tetrapeptide corsslinked tetrapeptide (A2pm->D-ala) (middle of chain) → Two linked disacharide tetrapeptide murein units (uncrosslinked, middle of chain)  (periplasm)

8. Murein lytic transglycosylase (murein4p4p) (periplasm)
   Two linked disacharide tetrapeptide murein units (uncrosslinked, middle of chain) → 2 N-Acetyl-D-glucosamine(anhydrous)N-Acetylmuramyl-tetrapeptide  (periplasm)
   Genes: WP_012624023.1 or WP_012624242.1 or WP_012624501.1 or WP_015939084.1

9. Murein L,D-endopeptidase (murein5px3p) (periplasm)
   H2O + Two disacharide linked murein units, pentapeptide corsslinked tripeptide (A2pm->A2pm) (middle of chain) → Two linked disacharide pentapeptide and tripeptide murein units (uncrosslinked, middle of chain)  (periplasm)
   Genes: WP_012623654.1 or WP_012624585.1 or WP_012624702.1 or WP_012625074.1 or WP_015939164.1 or WP_081428335.1

10. Murein lytic transglycosylase (murein4p3p) (periplasm)
   Two linked disacharide tetrapeptide and tripeptide murein units (uncrosslinked, middle of chain) → N-Acetyl-D-glucosamine(anhydrous)N-Acetylmuramyl-tripeptide + N-Acetyl-D-glucosamine(anhydrous)N-Acetylmuramyl-tetrapeptide  (periplasm)
   Genes: WP_012624023.1 or WP_012624242.1 or WP_012624501.1 or WP_015939084.1

11. Murein lytic transglycosylase (murein3p3p) (periplasm)
   Two linked disacharide tripeptide murein units (uncrosslinked, middle of chain) → 2 N-Acetyl-D-glucosamine(anhydrous)N-Acetylmuramyl-tripeptide  (periplasm)
   Genes: WP_012624023.1 or WP_012624242.1 or WP_012624501.1 or WP_015939084.1

Genes: WP_012624245.1, WP_012623654.1, WP_012624585.1, WP_012624702.1, WP_012625074.1, WP_015939164.1, WP_081428335.1, WP_012624023.1, WP_012624242.1, WP_012624501.1, WP_015939084.1